One subsystem of glcAnaerobicNH4_2 (SBRG/MetPath), a genome-scale metabolic model of Escherichia coli str. K-12 substr. MG1655: 246 reactions and 24 genes (part 2 of 2).

124. 2-acyl-glycerophospho-ethanolamine acyltransferase (n-C18:1)
   2-Acyl-sn-glycero-3-phosphoethanolamine (n-C18:1) + ATP + Octadecenoate (n-C18:1) -> AMP + Phosphatidylethanolamine (dioctadec-11-enoyl, n-C18:1) + Diphosphate  (cytosol)
   Genes: aas [b2836]

125. 2-acyl-glycerophospho-glycerol acyltransferase (n-C18:1)
   2-Acyl-sn-glycero-3-phosphoglycerol (n-C18:1) + ATP + Octadecenoate (n-C18:1) -> AMP + Phosphatidylglycerol (dioctadec-11-enoyl, n-C18:1) + Diphosphate  (cytosol)
   Genes: aas [b2836]

126. Aldose reductase (acetol)
   Acetol + H+ + NADH -> (R)-Propane-1,2-diol + NAD+  (cytosol)
   Genes: gldA [b3945]

127. Glycerophosphodiester phosphodiesterase (Glycerophosphocholine), EC 3.1.4.2, 3.1.4.46
   Sn-Glycero-3-phosphocholine + H2O -> Choline + Glycerol 3-phosphate + H+  (cytosol)
   Genes: ugpQ [b3449]

128. Glycerophosphodiester phosphodiesterase (Glycerophosphocholine), EC 3.1.4.2, 3.1.4.46
   Sn-Glycero-3-phosphocholine + H2O -> Choline + Glycerol 3-phosphate + H+  (periplasm)
   Genes: glpQ [b2239]

129. Glycerophosphodiester phosphodiesterase (Glycerophosphoserine), EC 3.1.4.46
   Glycerophosphoserine + H2O -> Glycerol 3-phosphate + H+ + L-Serine  (cytosol)
   Genes: ugpQ [b3449]

130. Glycerophosphodiester phosphodiesterase (Glycerophosphoserine), EC 3.1.4.46
   Glycerophosphoserine + H2O -> Glycerol 3-phosphate + H+ + L-Serine  (periplasm)
   Genes: glpQ [b2239]

131. Glycerophosphodiester phosphodiesterase (Glycerophosphoinositol), EC 3.1.4.44
   Sn-Glycero-3-phospho-1-inositol + H2O -> Glycerol 3-phosphate + H+ + Myo-Inositol  (cytosol)
   Genes: ugpQ [b3449]

132. Glycerophosphodiester phosphodiesterase (Glycerophosphoinositol), EC 3.1.4.44
   Sn-Glycero-3-phospho-1-inositol + H2O -> Glycerol 3-phosphate + H+ + Myo-Inositol  (periplasm)
   Genes: glpQ [b2239]

133. Lysophospholipase L2 (2-acylglycerophosphotidate, n-C12:0), EC 3.1.1.5
   2-dodecanoyl-sn-glycerol 3-phosphate + H2O -> Dodecanoate (n-C12:0) + Glycerol 3-phosphate + 2 H+  (cytosol)
   Genes: pldB [b3825]

134. Lysophospholipase L2 (2-acylglycerophosphotidate, n-C14:0), EC 3.1.1.5
   2-tetradecanoyl-sn-glycerol 3-phosphate + H2O -> Glycerol 3-phosphate + 2 H+ + Tetradecanoate (n-C14:0)  (cytosol)
   Genes: pldB [b3825]

135. Lysophospholipase L2 (2-acylglycerophosphotidate, n-C14:1), EC 3.1.1.5
   2-tetradec-7-enoyl-sn-glycerol 3-phosphate + H2O -> Glycerol 3-phosphate + 2 H+ + Tetradecenoate (n-C14:1)  (cytosol)
   Genes: pldB [b3825]

136. Lysophospholipase L2 (2-acylglycerophosphotidate, n-C16:0), EC 3.1.1.5
   2-hexadecanoyl-sn-glycerol 3-phosphate + H2O -> Glycerol 3-phosphate + 2 H+ + Hexadecanoate (n-C16:0)  (cytosol)
   Genes: pldB [b3825]

137. Lysophospholipase L2 (2-acylglycerophosphotidate, n-C16:1)
   2-hexadec-9-enoyl-sn-glycerol 3-phosphate + H2O -> Glycerol 3-phosphate + 2 H+ + Hexadecenoate (n-C16:1)  (cytosol)
   Genes: pldB [b3825]

138. Lysophospholipase L2 (2-acylglycerophosphotidate, n-C18:0), EC 3.1.1.5
   2-octadecanoyl-sn-glycerol 3-phosphate + H2O -> Glycerol 3-phosphate + 2 H+ + Octadecanoate (n-C18:0)  (cytosol)
   Genes: pldB [b3825]

139. Lysophospholipase L2 (2-acylglycerophosphotidate, n-C18:1)
   2-octadec-11-enoyl-sn-glycerol 3-phosphate + H2O -> Glycerol 3-phosphate + 2 H+ + Octadecenoate (n-C18:1)  (cytosol)
   Genes: pldB [b3825]

140. Lysophospholipase L2 (2-acylglycerophosphoethanolamine, n-C12:0)
   2-Acyl-sn-glycero-3-phosphoethanolamine (n-C12:0) + H2O -> Dodecanoate (n-C12:0) + Sn-Glycero-3-phosphoethanolamine + H+  (cytosol)
   Genes: pldB [b3825]

141. Lysophospholipase L2 (2-acylglycerophosphoethanolamine, n-C14:0)
   2-Acyl-sn-glycero-3-phosphoethanolamine (n-C14:0) + H2O -> Sn-Glycero-3-phosphoethanolamine + H+ + Tetradecanoate (n-C14:0)  (cytosol)
   Genes: pldB [b3825]

142. Lysophospholipase L2 (2-acylglycerophosphoethanolamine, n-C14:1)
   2-Acyl-sn-glycero-3-phosphoethanolamine (n-C14:1) + H2O -> Sn-Glycero-3-phosphoethanolamine + H+ + Tetradecenoate (n-C14:1)  (cytosol)
   Genes: pldB [b3825]

143. Lysophospholipase L2 (2-acylglycerophosphoethanolamine, n-C16:0), EC 3.1.1.5
   2-Acyl-sn-glycero-3-phosphoethanolamine (n-C16:0) + H2O -> Sn-Glycero-3-phosphoethanolamine + H+ + Hexadecanoate (n-C16:0)  (cytosol)
   Genes: pldB [b3825]

144. Lysophospholipase L2 (2-acylglycerophosphoethanolamine, n-C16:1)
   2-Acyl-sn-glycero-3-phosphoethanolamine (n-C16:1) + H2O -> Sn-Glycero-3-phosphoethanolamine + H+ + Hexadecenoate (n-C16:1)  (cytosol)
   Genes: pldB [b3825]

145. Lysophospholipase L2 (2-acylglycerophosphoethanolamine, n-C18:0), EC 3.1.1.5
   2-Acyl-sn-glycero-3-phosphoethanolamine (n-C18:0) + H2O -> Sn-Glycero-3-phosphoethanolamine + H+ + Octadecanoate (n-C18:0)  (cytosol)
   Genes: pldB [b3825]

146. Lysophospholipase L2 (2-acylglycerophosphoethanolamine, n-C18:1)
   2-Acyl-sn-glycero-3-phosphoethanolamine (n-C18:1) + H2O -> Sn-Glycero-3-phosphoethanolamine + H+ + Octadecenoate (n-C18:1)  (cytosol)
   Genes: pldB [b3825]

147. Lysophospholipase L2 (2-acylglycerophosphoglycerol, n-C12:0)
   2-Acyl-sn-glycero-3-phosphoglycerol (n-C12:0) + H2O -> Dodecanoate (n-C12:0) + Glycerophosphoglycerol + H+  (cytosol)
   Genes: pldB [b3825]

148. Lysophospholipase L2 (2-acylglycerophosphoglycerol, n-C14:0)
   2-Acyl-sn-glycero-3-phosphoglycerol (n-C14:0) + H2O -> Glycerophosphoglycerol + H+ + Tetradecanoate (n-C14:0)  (cytosol)
   Genes: pldB [b3825]

149. Lysophospholipase L2 (2-acylglycerophosphoglycerol, n-C14:1)
   2-Acyl-sn-glycero-3-phosphoglycerol (n-C14:1) + H2O -> Glycerophosphoglycerol + H+ + Tetradecenoate (n-C14:1)  (cytosol)
   Genes: pldB [b3825]

150. Lysophospholipase L2 (2-acylglycerophosphoglycerol, n-C16:0)
   2-Acyl-sn-glycero-3-phosphoglycerol (n-C16:0) + H2O -> Glycerophosphoglycerol + H+ + Hexadecanoate (n-C16:0)  (cytosol)
   Genes: pldB [b3825]

151. Lysophospholipase L2 (2-acylglycerophosphoglycerol, n-C16:1)
   2-Acyl-sn-glycero-3-phosphoglycerol (n-C16:1) + H2O -> Glycerophosphoglycerol + H+ + Hexadecenoate (n-C16:1)  (cytosol)
   Genes: pldB [b3825]

152. Lysophospholipase L2 (2-acylglycerophosphoglycerol, n-C18:0)
   2-Acyl-sn-glycero-3-phosphoglycerol (n-C18:0) + H2O -> Glycerophosphoglycerol + H+ + Octadecanoate (n-C18:0)  (cytosol)
   Genes: pldB [b3825]

153. Lysophospholipase L2 (2-acylglycerophosphoglycerol, n-C18:1)
   2-Acyl-sn-glycero-3-phosphoglycerol (n-C18:1) + H2O -> Glycerophosphoglycerol + H+ + Octadecenoate (n-C18:1)  (cytosol)
   Genes: pldB [b3825]

154. Phosphatidylglycerol phosphate phosphatase (periplasm, n-C14:0), EC 3.1.3.27
   H2O + Phosphatidylglycerophosphate (didodecanoyl, n-C12:0) -> Phosphatidylglycerol (didodecanoyl, n-C12:0) + Phosphate  (periplasm)
   Genes: pgpA [b0418] or pgpB [b1278]

155. Cardiolipin synthase (periplasmic, n-C12:0)
   2 Phosphatidylglycerol (didodecanoyl, n-C12:0) <-> Cardiolipin (tetradodecanoyl, n-C12:0) + Glycerol  (periplasm)
   Genes: clsB [b0789] or clsA [b1249]

156. Cardiolipin hydrolase (periplasm, n-C12:0)
   Cardiolipin (tetradodecanoyl, n-C12:0) + H2O -> H+ + 1,2-didodecanoyl-sn-glycerol 3-phosphate + Phosphatidylglycerol (didodecanoyl, n-C12:0)  (periplasm)

157. Phosphatidate phosphatase (periplasmic, n-C12:0)
   H2O + 1,2-didodecanoyl-sn-glycerol 3-phosphate -> 1,2-Diacyl-sn-glycerol (didodecanoyl, n-C12:0) + Phosphate  (periplasm)
   Genes: pgpB [b1278]

158. Phospholipase A1 (phosphatidate, n-C12:0) (periplasm), EC 3.1.1.32
   H2O + 1,2-didodecanoyl-sn-glycerol 3-phosphate -> 2-dodecanoyl-sn-glycerol 3-phosphate + Dodecanoate (n-C12:0)  (periplasm)
   Genes: pldA [b3821]

159. Phospholipase A2 (phosphatidate, n-C12:0) (periplasm), EC 3.1.1.4
   H2O + 1,2-didodecanoyl-sn-glycerol 3-phosphate -> 1-dodecanoyl-sn-glycerol 3-phosphate + Dodecanoate (n-C12:0) + H+  (periplasm)
   Genes: pldA [b3821]

160. Lysophospholipase L1 (2-acylglycerophosphotidate, n-C12:0) (periplasm), EC 3.1.1.5
   1-dodecanoyl-sn-glycerol 3-phosphate + H2O -> Dodecanoate (n-C12:0) + Glycerol 3-phosphate + H+  (periplasm)
   Genes: tesA [b0494]

161. Phospholipase A1 (phosphatidylglycerol, n-C12:0) (periplasm)
   H2O + Phosphatidylglycerol (didodecanoyl, n-C12:0) -> 2-Acyl-sn-glycero-3-phosphoglycerol (n-C12:0) + Dodecanoate (n-C12:0) + H+  (periplasm)
   Genes: pldA [b3821]

162. Phospholipase A2 (phosphatidylglycerol, n-C12:0) (periplasm)
   H2O + Phosphatidylglycerol (didodecanoyl, n-C12:0) -> 1-Acyl-sn-glycero-3-phosphoglycerol (n-C12:0) + Dodecanoate (n-C12:0) + H+  (periplasm)
   Genes: pldA [b3821]

163. Lysophospholipase L1 (2-acylglycerophosphoglycerol, n-C12:0) (periplasm)
   1-Acyl-sn-glycero-3-phosphoglycerol (n-C12:0) + H2O -> Dodecanoate (n-C12:0) + Glycerophosphoglycerol + H+  (periplasm)
   Genes: tesA [b0494]

164. Glycerophosphodiester phosphodiesterase (Glycerophosphoglycerol), EC 3.1.4.46
   Glycerophosphoglycerol + H2O -> Glycerol + Glycerol 3-phosphate + H+  (periplasm)
   Genes: glpQ [b2239]

165. Cardiolipin synthase (periplasmic, n-C14:0)
   2 Phosphatidylglycerol (ditetradecanoyl, n-C14:0) <-> Cardiolipin (tetratetradecanoyl, n-C14:0) + Glycerol  (periplasm)
   Genes: clsA [b1249] or clsB [b0789]

166. Cardiolipin hydrolase (periplasm, n-C14:0)
   Cardiolipin (tetratetradecanoyl, n-C14:0) + H2O -> H+ + 1,2-ditetradecanoyl-sn-glycerol 3-phosphate + Phosphatidylglycerol (ditetradecanoyl, n-C14:0)  (periplasm)

167. Phosphatidate phosphatase (periplasmic, n-C14:0)
   H2O + 1,2-ditetradecanoyl-sn-glycerol 3-phosphate -> 1,2-Diacyl-sn-glycerol (ditetradecanoyl, n-C14:0) + Phosphate  (periplasm)
   Genes: pgpB [b1278]

168. Phospholipase A1 (phosphatidate, n-C14:0) (periplasm), EC 3.1.1.32
   H2O + 1,2-ditetradecanoyl-sn-glycerol 3-phosphate -> 2-tetradecanoyl-sn-glycerol 3-phosphate + Tetradecanoate (n-C14:0)  (periplasm)
   Genes: pldA [b3821]

169. Phospholipase A2 (phosphatidate, n-C14:0) (periplasm), EC 3.1.1.4
   H2O + 1,2-ditetradecanoyl-sn-glycerol 3-phosphate -> 1-tetradecanoyl-sn-glycerol 3-phosphate + H+ + Tetradecanoate (n-C14:0)  (periplasm)
   Genes: pldA [b3821]

170. Lysophospholipase L1 (2-acylglycerophosphotidate, n-C14:0) (periplasm), EC 3.1.1.5
   1-tetradecanoyl-sn-glycerol 3-phosphate + H2O -> Glycerol 3-phosphate + H+ + Tetradecanoate (n-C14:0)  (periplasm)
   Genes: tesA [b0494]

171. Phospholipase A1 (phosphatidylglycerol, n-C14:0) (periplasm)
   H2O + Phosphatidylglycerol (ditetradecanoyl, n-C14:0) -> 2-Acyl-sn-glycero-3-phosphoglycerol (n-C14:0) + H+ + Tetradecanoate (n-C14:0)  (periplasm)
   Genes: pldA [b3821]

172. Phospholipase A2 (phosphatidylglycerol, n-C14:0) (periplasm)
   H2O + Phosphatidylglycerol (ditetradecanoyl, n-C14:0) -> 1-Acyl-sn-glycero-3-phosphoglycerol (n-C14:0) + H+ + Tetradecanoate (n-C14:0)  (periplasm)
   Genes: pldA [b3821]

173. Lysophospholipase L1 (2-acylglycerophosphoglycerol, n-C14:0) (periplasm)
   1-Acyl-sn-glycero-3-phosphoglycerol (n-C14:0) + H2O -> Glycerophosphoglycerol + H+ + Tetradecanoate (n-C14:0)  (periplasm)
   Genes: tesA [b0494]

174. Cardiolipin synthase (periplasmic, n-C14:1)
   2 Phosphatidylglycerol (ditetradec-7-enoyl, n-C14:1) <-> Cardiolipin (tetratetradec-7-enoyl, n-C14:1) + Glycerol  (periplasm)
   Genes: clsB [b0789] or clsA [b1249]

175. Cardiolipin hydrolase (periplasm, n-C14:1)
   Cardiolipin (tetratetradec-7-enoyl, n-C14:1) + H2O -> H+ + 1,2-ditetradec-7-enoyl-sn-glycerol 3-phosphate + Phosphatidylglycerol (ditetradec-7-enoyl, n-C14:1)  (periplasm)

176. Phosphatidate phosphatase (periplasmic, n-C14:1)
   H2O + 1,2-ditetradec-7-enoyl-sn-glycerol 3-phosphate -> 1,2-Diacyl-sn-glycerol (ditetradec-7-enoyl, n-C14:1) + Phosphate  (periplasm)
   Genes: pgpB [b1278]

177. Phospholipase A1 (phosphatidate, n-C14:1) (periplasm), EC 3.1.1.32
   H2O + 1,2-ditetradec-7-enoyl-sn-glycerol 3-phosphate -> 2-tetradec-7-enoyl-sn-glycerol 3-phosphate + Tetradecenoate (n-C14:1)  (periplasm)
   Genes: pldA [b3821]

178. Phospholipase A2 (phosphatidate, n-C14:1) (periplasm), EC 3.1.1.4
   H2O + 1,2-ditetradec-7-enoyl-sn-glycerol 3-phosphate -> 1-tetradec-7-enoyl-sn-glycerol 3-phosphate + H+ + Tetradecenoate (n-C14:1)  (periplasm)
   Genes: pldA [b3821]

179. Lysophospholipase L1 (2-acylglycerophosphotidate, n-C14:1) (periplasm), EC 3.1.1.5
   1-tetradec-7-enoyl-sn-glycerol 3-phosphate + H2O -> Glycerol 3-phosphate + H+ + Tetradecenoate (n-C14:1)  (periplasm)
   Genes: tesA [b0494]

180. Phospholipase A1 (phosphatidylglycerol, n-C14:1) (periplasm)
   H2O + Phosphatidylglycerol (ditetradec-7-enoyl, n-C14:1) -> 2-Acyl-sn-glycero-3-phosphoglycerol (n-C14:1) + H+ + Tetradecenoate (n-C14:1)  (periplasm)
   Genes: pldA [b3821]

181. Phospholipase A2 (phosphatidylglycerol, n-C14:1) (periplasm)
   H2O + Phosphatidylglycerol (ditetradec-7-enoyl, n-C14:1) -> 1-Acyl-sn-glycero-3-phosphoglycerol (n-C14:1) + H+ + Tetradecenoate (n-C14:1)  (periplasm)
   Genes: pldA [b3821]

182. Lysophospholipase L1 (2-acylglycerophosphoglycerol, n-C14:1) (periplasm)
   1-Acyl-sn-glycero-3-phosphoglycerol (n-C14:1) + H2O -> Glycerophosphoglycerol + H+ + Tetradecenoate (n-C14:1)  (periplasm)
   Genes: tesA [b0494]

183. Cardiolipin synthase (periplasmic, n-C16:0)
   2 Phosphatidylglycerol (dihexadecanoyl, n-C16:0) <-> Cardiolipin (tetrahexadecanoyl, n-C16:0) + Glycerol  (periplasm)
   Genes: clsB [b0789] or clsA [b1249]

184. Cardiolipin hydrolase (periplasm, n-C16:0)
   Cardiolipin (tetrahexadecanoyl, n-C16:0) + H2O -> H+ + 1,2-dihexadecanoyl-sn-glycerol 3-phosphate + Phosphatidylglycerol (dihexadecanoyl, n-C16:0)  (periplasm)

185. Phosphatidate phosphatase (periplasmic, n-C16:0), EC 3.1.3.4
   H2O + 1,2-dihexadecanoyl-sn-glycerol 3-phosphate -> 1,2-Diacyl-sn-glycerol (dihexadecanoyl, n-C16:0) + Phosphate  (periplasm)
   Genes: pgpB [b1278]

186. Phospholipase A1 (phosphatidate, n-C16:0) (periplasm), EC 3.1.1.32
   H2O + 1,2-dihexadecanoyl-sn-glycerol 3-phosphate -> 2-hexadecanoyl-sn-glycerol 3-phosphate + Hexadecanoate (n-C16:0)  (periplasm)
   Genes: pldA [b3821]

187. Phospholipase A2 (phosphatidate, n-C16:0) (periplasm), EC 3.1.1.4
   H2O + 1,2-dihexadecanoyl-sn-glycerol 3-phosphate -> 1-hexadecanoyl-sn-glycerol 3-phosphate + H+ + Hexadecanoate (n-C16:0)  (periplasm)
   Genes: pldA [b3821]

188. Lysophospholipase L1 (2-acylglycerophosphotidate, n-C16:0) (periplasm), EC 3.1.1.5
   1-hexadecanoyl-sn-glycerol 3-phosphate + H2O -> Glycerol 3-phosphate + H+ + Hexadecanoate (n-C16:0)  (periplasm)
   Genes: tesA [b0494]

189. Phospholipase A1 (phosphatidylglycerol, n-C16:0) (periplasm)
   H2O + Phosphatidylglycerol (dihexadecanoyl, n-C16:0) -> 2-Acyl-sn-glycero-3-phosphoglycerol (n-C16:0) + H+ + Hexadecanoate (n-C16:0)  (periplasm)
   Genes: pldA [b3821]

190. Phospholipase A2 (phosphatidylglycerol, n-C16:0) (periplasm)
   H2O + Phosphatidylglycerol (dihexadecanoyl, n-C16:0) -> 1-Acyl-sn-glycero-3-phosphoglycerol (n-C16:0) + H+ + Hexadecanoate (n-C16:0)  (periplasm)
   Genes: pldA [b3821]

191. Lysophospholipase L1 (2-acylglycerophosphoglycerol, n-C16:0) (periplasm)
   1-Acyl-sn-glycero-3-phosphoglycerol (n-C16:0) + H2O -> Glycerophosphoglycerol + H+ + Hexadecanoate (n-C16:0)  (periplasm)
   Genes: tesA [b0494]

192. Cardiolipin synthase (periplasmic, n-C16:1)
   2 Phosphatidylglycerol (dihexadec-9-enoyl, n-C16:1) <-> Cardiolipin (tetrahexadec-9-enoyl, n-C16:1) + Glycerol  (periplasm)
   Genes: clsA [b1249] or clsB [b0789]

193. Cardiolipin hydrolase (periplasm, n-C16:1)
   Cardiolipin (tetrahexadec-9-enoyl, n-C16:1) + H2O -> H+ + 1,2-dihexadec-9-enoyl-sn-glycerol 3-phosphate + Phosphatidylglycerol (dihexadec-9-enoyl, n-C16:1)  (periplasm)

194. Phosphatidate phosphatase (periplasmic, n-C16:1)
   H2O + 1,2-dihexadec-9-enoyl-sn-glycerol 3-phosphate -> 1,2-Diacyl-sn-glycerol (dihexadec-9-enoyl, n-C16:1) + Phosphate  (periplasm)
   Genes: pgpB [b1278]

195. Phospholipase A1 (phosphatidate, n-C16:1) (periplasm)
   H2O + 1,2-dihexadec-9-enoyl-sn-glycerol 3-phosphate -> 2-hexadec-9-enoyl-sn-glycerol 3-phosphate + Hexadecenoate (n-C16:1)  (periplasm)
   Genes: pldA [b3821]

196. Phospholipase A2 (phosphatidate, n-C16:1) (periplasm)
   H2O + 1,2-dihexadec-9-enoyl-sn-glycerol 3-phosphate -> 1-hexadec-9-enoyl-sn-glycerol 3-phosphate + H+ + Hexadecenoate (n-C16:1)  (periplasm)
   Genes: pldA [b3821]

197. Lysophospholipase L1 (2-acylglycerophosphotidate, n-C16:1) (periplasm)
   1-hexadec-9-enoyl-sn-glycerol 3-phosphate + H2O -> Glycerol 3-phosphate + H+ + Hexadecenoate (n-C16:1)  (periplasm)
   Genes: tesA [b0494]

198. Phospholipase A1 (phosphatidylglycerol, n-C16:1) (periplasm)
   H2O + Phosphatidylglycerol (dihexadec-9-enoyl, n-C16:1) -> 2-Acyl-sn-glycero-3-phosphoglycerol (n-C16:1) + H+ + Hexadecenoate (n-C16:1)  (periplasm)
   Genes: pldA [b3821]

199. Phospholipase A2 (phosphatidylglycerol, n-C16:1) (periplasm)
   H2O + Phosphatidylglycerol (dihexadec-9-enoyl, n-C16:1) -> 1-Acyl-sn-glycero-3-phosphoglycerol (n-C16:1) + H+ + Hexadecenoate (n-C16:1)  (periplasm)
   Genes: pldA [b3821]

200. Lysophospholipase L1 (2-acylglycerophosphoglycerol, n-C16:1) (periplasm)
   1-Acyl-sn-glycero-3-phosphoglycerol (n-C16:1) + H2O -> Glycerophosphoglycerol + H+ + Hexadecenoate (n-C16:1)  (periplasm)
   Genes: tesA [b0494]

201. Cardiolipin synthase (periplasmic, n-C18:0)
   2 Phosphatidylglycerol (dioctadecanoyl, n-C18:0) <-> Cardiolipin (tetraoctadecanoyl, n-C18:0) + Glycerol  (periplasm)
   Genes: clsB [b0789] or clsA [b1249]

202. Cardiolipin hydrolase (periplasm, n-C18:0)
   Cardiolipin (tetraoctadecanoyl, n-C18:0) + H2O -> H+ + 1,2-dioctadecanoyl-sn-glycerol 3-phosphate + Phosphatidylglycerol (dioctadecanoyl, n-C18:0)  (periplasm)

203. Phosphatidate phosphatase (periplasmic, n-C18:0)
   H2O + 1,2-dioctadecanoyl-sn-glycerol 3-phosphate -> 1,2-Diacyl-sn-glycerol (dioctadecanoyl, n-C18:0) + Phosphate  (periplasm)
   Genes: pgpB [b1278]

204. Phospholipase A1 (phosphatidate, n-C18:0) (periplasm), EC 3.1.1.32
   H2O + 1,2-dioctadecanoyl-sn-glycerol 3-phosphate -> 2-octadecanoyl-sn-glycerol 3-phosphate + Octadecanoate (n-C18:0)  (periplasm)
   Genes: pldA [b3821]

205. Phospholipase A2 (phosphatidate, n-C18:0) (periplasm), EC 3.1.1.4
   H2O + 1,2-dioctadecanoyl-sn-glycerol 3-phosphate -> 1-octadecanoyl-sn-glycerol 3-phosphate + H+ + Octadecanoate (n-C18:0)  (periplasm)
   Genes: pldA [b3821]

206. Lysophospholipase L1 (2-acylglycerophosphotidate, n-C18:0) (periplasm), EC 3.1.1.5
   1-octadecanoyl-sn-glycerol 3-phosphate + H2O -> Glycerol 3-phosphate + H+ + Octadecanoate (n-C18:0)  (periplasm)
   Genes: tesA [b0494]

207. Phospholipase A1 (phosphatidylglycerol, n-C18:0) (periplasm)
   H2O + Phosphatidylglycerol (dioctadecanoyl, n-C18:0) -> 2-Acyl-sn-glycero-3-phosphoglycerol (n-C18:0) + H+ + Octadecanoate (n-C18:0)  (periplasm)
   Genes: pldA [b3821]

208. Phospholipase A2 (phosphatidylglycerol, n-C18:0) (periplasm)
   H2O + Phosphatidylglycerol (dioctadecanoyl, n-C18:0) -> 1-Acyl-sn-glycero-3-phosphoglycerol (n-C18:0) + H+ + Octadecanoate (n-C18:0)  (periplasm)
   Genes: pldA [b3821]

209. Lysophospholipase L1 (2-acylglycerophosphoglycerol, n-C18:0) (periplasm)
   1-Acyl-sn-glycero-3-phosphoglycerol (n-C18:0) + H2O -> Glycerophosphoglycerol + H+ + Octadecanoate (n-C18:0)  (periplasm)
   Genes: tesA [b0494]

210. Cardiolipin synthase (periplasmic, n-C18:1)
   2 Phosphatidylglycerol (dioctadec-11-enoyl, n-C18:1) <-> Cardiolipin (tetraoctadec-11-enoyl, n-C18:1) + Glycerol  (periplasm)
   Genes: clsB [b0789] or clsA [b1249]

211. Cardiolipin hydrolase (periplasm, n-C18:1)
   Cardiolipin (tetraoctadec-11-enoyl, n-C18:1) + H2O -> H+ + 1,2-dioctadec-11-enoyl-sn-glycerol 3-phosphate + Phosphatidylglycerol (dioctadec-11-enoyl, n-C18:1)  (periplasm)

212. Phosphatidate phosphatase (periplasmic, n-C18:1)
   H2O + 1,2-dioctadec-11-enoyl-sn-glycerol 3-phosphate -> 1,2-Diacyl-sn-glycerol (dioctadec-11-enoyl, n-C18:1) + Phosphate  (periplasm)
   Genes: pgpB [b1278]

213. Phospholipase A1 (phosphatidate, n-C18:1) (periplasm)
   H2O + 1,2-dioctadec-11-enoyl-sn-glycerol 3-phosphate -> 2-octadec-11-enoyl-sn-glycerol 3-phosphate + Octadecenoate (n-C18:1)  (periplasm)
   Genes: pldA [b3821]

214. Phospholipase A2 (phosphatidate, n-C18:1) (periplasm)
   H2O + 1,2-dioctadec-11-enoyl-sn-glycerol 3-phosphate -> 1-octadec-11-enoyl-sn-glycerol 3-phosphate + H+ + Octadecenoate (n-C18:1)  (periplasm)
   Genes: pldA [b3821]

215. Lysophospholipase L1 (2-acylglycerophosphotidate, n-C18:1) (periplasm)
   1-octadec-11-enoyl-sn-glycerol 3-phosphate + H2O -> Glycerol 3-phosphate + H+ + Octadecenoate (n-C18:1)  (periplasm)
   Genes: tesA [b0494]

216. Phospholipase A1 (phosphatidylglycerol, n-C18:1) (periplasm)
   H2O + Phosphatidylglycerol (dioctadec-11-enoyl, n-C18:1) -> 2-Acyl-sn-glycero-3-phosphoglycerol (n-C18:1) + H+ + Octadecenoate (n-C18:1)  (periplasm)
   Genes: pldA [b3821]

217. Phospholipase A2 (phosphatidylglycerol, n-C18:1) (periplasm)
   H2O + Phosphatidylglycerol (dioctadec-11-enoyl, n-C18:1) -> 1-Acyl-sn-glycero-3-phosphoglycerol (n-C18:1) + H+ + Octadecenoate (n-C18:1)  (periplasm)
   Genes: pldA [b3821]

218. Lysophospholipase L1 (2-acylglycerophosphoglycerol, n-C18:1) (periplasm)
   1-Acyl-sn-glycero-3-phosphoglycerol (n-C18:1) + H2O -> Glycerophosphoglycerol + H+ + Octadecenoate (n-C18:1)  (periplasm)
   Genes: tesA [b0494]

219. Phosphatidylglycerol phosphate phosphatase (periplasm, n-C14:0)
   H2O + Phosphatidylglycerophosphate (ditetradecanoyl, n-C14:0) -> Phosphatidylglycerol (ditetradecanoyl, n-C14:0) + Phosphate  (periplasm)
   Genes: pgpA [b0418] or pgpB [b1278]

220. Phosphatidylglycerol phosphate phosphatase (periplasm, n-C14:1)
   H2O + Phosphatidylglycerophosphate (ditetradec-7-enoyl, n-C14:1) -> Phosphatidylglycerol (ditetradec-7-enoyl, n-C14:1) + Phosphate  (periplasm)
   Genes: pgpA [b0418] or pgpB [b1278]

221. Phosphatidylglycerol phosphate phosphatase (periplasm, n-C16:0), EC 3.1.3.27
   H2O + Phosphatidylglycerophosphate (dihexadecanoyl, n-C16:0) -> Phosphatidylglycerol (dihexadecanoyl, n-C16:0) + Phosphate  (periplasm)
   Genes: pgpA [b0418] or pgpB [b1278]

222. Phosphatidylglycerol phosphate phosphatase (periplasm, n-C16:1), EC 3.1.3.27
   H2O + Phosphatidylglycerophosphate (dihexadec-9-enoyl, n-C16:1) -> Phosphatidylglycerol (dihexadec-9-enoyl, n-C16:1) + Phosphate  (periplasm)
   Genes: pgpA [b0418] or pgpB [b1278]

223. Phosphatidylglycerol phosphate phosphatase (periplasm, n-C18:0), EC 3.1.3.27
   H2O + Phosphatidylglycerophosphate (dioctadecanoyl, n-C18:0) -> Phosphatidylglycerol (dioctadecanoyl, n-C18:0) + Phosphate  (periplasm)
   Genes: pgpA [b0418] or pgpB [b1278]

224. Phosphatidylglycerol phosphate phosphatase (periplasm, n-C18:1), EC 3.1.3.27
   H2O + Phosphatidylglycerophosphate (dioctadec-11-enoyl, n-C18:1) -> Phosphatidylglycerol (dioctadec-11-enoyl, n-C18:1) + Phosphate  (periplasm)
   Genes: pgpA [b0418] or pgpB [b1278]

225. Phospholipase A1 (phosphatidylethanolamine, n-C12:0) (periplasm)
   H2O + Phosphatidylethanolamine (didodecanoyl, n-C12:0) -> 2-Acyl-sn-glycero-3-phosphoethanolamine (n-C12:0) + Dodecanoate (n-C12:0) + H+  (periplasm)
   Genes: pldA [b3821]

226. Phospholipase A1 (phosphatidylethanolamine, n-C14:0) (periplasm)
   H2O + Phosphatidylethanolamine (ditetradecanoyl, n-C14:0) -> 2-Acyl-sn-glycero-3-phosphoethanolamine (n-C14:0) + H+ + Tetradecanoate (n-C14:0)  (periplasm)
   Genes: pldA [b3821]

227. Phospholipase A1 (phosphatidylethanolamine, n-C14:1) (periplasm)
   H2O + Phosphatidylethanolamine (ditetradec-7-enoyl, n-C14:1) -> 2-Acyl-sn-glycero-3-phosphoethanolamine (n-C14:1) + H+ + Tetradecenoate (n-C14:1)  (periplasm)
   Genes: pldA [b3821]

228. Phospholipase A1 (phosphatidylethanolamine, n-C16:0) (periplasm), EC 3.1.1.32
   H2O + Phosphatidylethanolamine (dihexadecanoyl, n-C16:0) -> 2-Acyl-sn-glycero-3-phosphoethanolamine (n-C16:0) + H+ + Hexadecanoate (n-C16:0)  (periplasm)
   Genes: pldA [b3821]

229. Phospholipase A1 (phosphatidylethanolamine, n-C16:1) (periplasm)
   H2O + Phosphatidylethanolamine (dihexadec-9enoyl, n-C16:1) -> 2-Acyl-sn-glycero-3-phosphoethanolamine (n-C16:1) + H+ + Hexadecenoate (n-C16:1)  (periplasm)
   Genes: pldA [b3821]

230. Phospholipase A1 (phosphatidylethanolamine, n-C18:0) (periplasm), EC 3.1.1.32
   H2O + Phosphatidylethanolamine (dioctadecanoyl, n-C18:0) -> 2-Acyl-sn-glycero-3-phosphoethanolamine (n-C18:0) + H+ + Octadecanoate (n-C18:0)  (periplasm)
   Genes: pldA [b3821]

231. Phospholipase A1 (phosphatidylethanolamine, n-C18:1) (periplasm)
   H2O + Phosphatidylethanolamine (dioctadec-11-enoyl, n-C18:1) -> 2-Acyl-sn-glycero-3-phosphoethanolamine (n-C18:1) + H+ + Octadecenoate (n-C18:1)  (periplasm)
   Genes: pldA [b3821]

232. Phospholipase A2 (phosphatidylethanolamine, n-C12:0) (periplasm)
   H2O + Phosphatidylethanolamine (didodecanoyl, n-C12:0) -> 1-Acyl-sn-glycero-3-phosphoethanolamine (n-C12:0) + Dodecanoate (n-C12:0) + H+  (periplasm)
   Genes: pldA [b3821]

233. Lysophospholipase L1 (2-acylglycerophosphoethanolamine, n-C12:0) (periplasm)
   1-Acyl-sn-glycero-3-phosphoethanolamine (n-C12:0) + H2O -> Dodecanoate (n-C12:0) + Sn-Glycero-3-phosphoethanolamine + H+  (periplasm)
   Genes: tesA [b0494]

234. Glycerophosphodiester phosphodiesterase (Glycerophosphoethanolamine), EC 3.1.4.2, 3.1.4.46
   Sn-Glycero-3-phosphoethanolamine + H2O -> Ethanolamine + Glycerol 3-phosphate + H+  (periplasm)
   Genes: glpQ [b2239]

235. Phospholipase A2 (phosphatidylethanolamine, n-C14:0) (periplasm)
   H2O + Phosphatidylethanolamine (ditetradecanoyl, n-C14:0) -> 1-Acyl-sn-glycero-3-phosphoethanolamine (n-C14:0) + H+ + Tetradecanoate (n-C14:0)  (periplasm)
   Genes: pldA [b3821]

236. Lysophospholipase L1 (2-acylglycerophosphoethanolamine, n-C14:0) (periplasm)
   1-Acyl-sn-glycero-3-phosphoethanolamine (n-C14:0) + H2O -> Sn-Glycero-3-phosphoethanolamine + H+ + Tetradecanoate (n-C14:0)  (periplasm)
   Genes: tesA [b0494]

237. Phospholipase A2 (phosphatidylethanolamine, n-C14:1) (periplasm)
   H2O + Phosphatidylethanolamine (ditetradec-7-enoyl, n-C14:1) -> 1-Acyl-sn-glycero-3-phosphoethanolamine (n-C14:1) + H+ + Tetradecenoate (n-C14:1)  (periplasm)
   Genes: pldA [b3821]

238. Lysophospholipase L1 (2-acylglycerophosphoethanolamine, n-C14:1) (periplasm)
   1-Acyl-sn-glycero-3-phosphoethanolamine (n-C14:1) + H2O -> Sn-Glycero-3-phosphoethanolamine + H+ + Tetradecenoate (n-C14:1)  (periplasm)
   Genes: tesA [b0494]

239. Phospholipase A2 (phosphatidylethanolamine, n-C16:0) (periplasm)
   H2O + Phosphatidylethanolamine (dihexadecanoyl, n-C16:0) -> 1-Acyl-sn-glycero-3-phosphoethanolamine (n-C16:0) + H+ + Hexadecanoate (n-C16:0)  (periplasm)
   Genes: pldA [b3821]

240. Lysophospholipase L1 (2-acylglycerophosphoethanolamine, n-C16:0) (periplasm)
   1-Acyl-sn-glycero-3-phosphoethanolamine (n-C16:0) + H2O -> Sn-Glycero-3-phosphoethanolamine + H+ + Hexadecanoate (n-C16:0)  (periplasm)
   Genes: tesA [b0494]

241. Phospholipase A2 (phosphatidylethanolamine, n-C16:1) (periplasm)
   H2O + Phosphatidylethanolamine (dihexadec-9enoyl, n-C16:1) -> 1-Acyl-sn-glycero-3-phosphoethanolamine (n-C16:1) + H+ + Hexadecenoate (n-C16:1)  (periplasm)
   Genes: pldA [b3821]

242. Lysophospholipase L1 (2-acylglycerophosphoethanolamine, n-C16:1) (periplasm)
   1-Acyl-sn-glycero-3-phosphoethanolamine (n-C16:1) + H2O -> Sn-Glycero-3-phosphoethanolamine + H+ + Hexadecenoate (n-C16:1)  (periplasm)
   Genes: tesA [b0494]

243. Phospholipase A2 (phosphatidylethanolamine, n-C18:0) (periplasm)
   H2O + Phosphatidylethanolamine (dioctadecanoyl, n-C18:0) -> 1-Acyl-sn-glycero-3-phosphoethanolamine (n-C18:0) + H+ + Octadecanoate (n-C18:0)  (periplasm)
   Genes: pldA [b3821]

244. Lysophospholipase L1 (2-acylglycerophosphoethanolamine, n-C18:0) (periplasm)
   1-Acyl-sn-glycero-3-phosphoethanolamine (n-C18:0) + H2O -> Sn-Glycero-3-phosphoethanolamine + H+ + Octadecanoate (n-C18:0)  (periplasm)
   Genes: tesA [b0494]

245. Phospholipase A2 (phosphatidylethanolamine, n-C18:1) (periplasm)
   H2O + Phosphatidylethanolamine (dioctadec-11-enoyl, n-C18:1) -> 1-Acyl-sn-glycero-3-phosphoethanolamine (n-C18:1) + H+ + Octadecenoate (n-C18:1)  (periplasm)
   Genes: pldA [b3821]

246. Lysophospholipase L1 (2-acylglycerophosphoethanolamine, n-C18:1) (periplasm)
   1-Acyl-sn-glycero-3-phosphoethanolamine (n-C18:1) + H2O -> Sn-Glycero-3-phosphoethanolamine + H+ + Octadecenoate (n-C18:1)  (periplasm)
   Genes: tesA [b0494]

Subsystem: Glycerophospholipid Metabolism